Cardiolipin Biosynthesis CL(18:1(11Z)/18:1(11Z)/20:3(8Z,11Z,14Z)/20:4(8Z,11Z,14Z,17Z)) (SMP0085079, PW086097)

Organism: Caenorhabditis elegans
Category: Metabolite Pathway / Metabolic

Description
Cardiolipin (CL) is an important component of the inner mitochondrial membrane where it constitutes about 20% of the total lipid composition. It is essential for the optimal function of numerous enzymes that are involved in mitochondrial energy metabolism (Wikipedia). Cardiolipin biosynthesis occurs mainly in the mitochondria, but there also exists an alternative synthesis route for CDP-diacylglycerol that takes place in the endoplasmic reticulum. This second route may supplement this pathway. All membrane-localized enzymes are coloured dark green in the image. First, dihydroxyacetone phosphate (or glycerone phosphate) from glycolysis is used by the cytosolic enzyme glycerol-3-phosphate dehydrogenase [NAD(+)] to synthesize sn-glycerol 3-phosphate. Second, the mitochondrial outer membrane enzyme glycerol-3-phosphate acyltransferase esterifies an acyl-group to the sn-1 position of sn-glycerol 3-phosphate to form 1-acyl-sn-glycerol 3-phosphate (lysophosphatidic acid or LPA). Third, the enzyme 1-acyl-sn-glycerol-3-phosphate acyltransferase converts LPA into phosphatidic acid (PA or 1,2-diacyl-sn-glycerol 3-phosphate) by esterifying an acyl-group to the sn-2 position of the glycerol backbone. PA is then transferred to the inner mitochondrial membrane to continue cardiolipin synthesis. Fourth, magnesium-dependent phosphatidate cytidylyltransferase catalyzes the conversion of PA into CDP-diacylglycerol. Fifth, CDP-diacylglycerol--glycerol-3-phosphate 3-phosphatidyltransferase synthesizes phosphatidylglycerophosphate (PGP). Sixth, phosphatidylglycerophosphatase and protein-tyrosine phosphatase dephosphorylates PGP to form phosphatidylglycerol (PG). Last, cardiolipin synthase catalyzes the synthesis of cardiolipin by transferring a phosphatidyl group from a second CDP-diacylglycerol to PG.

Steps
1. NADH + Dihydroxyacetone phosphate + Hydrogen Ion => NAD + Glycerol 3-phosphate; catalysed by Glycerol-3-phosphate dehydrogenase [NAD(+)], cytoplasmic (gpdh-2)
2. Glycerol 3-phosphate + cis-Vaccenoyl-CoA => Coenzyme A + LPA(18:1(11Z)/0:0); catalysed by Probable glycerol-3-phosphate acyltransferase, mitochondrial (acl-6)
3. LPA(18:1(11Z)/0:0) + cis-Vaccenoyl-CoA => Coenzyme A + PA(18:1(11Z)/18:1(11Z)); catalysed by Putative 1-acyl-sn-glycerol-3-phosphate acyltransferase acl-1 (acl-1)
4. Transport: PA(18:1(11Z)/18:1(11Z)) [Mitochondrial Outer Membrane] => PA(18:1(11Z)/18:1(11Z)) [Mitochondrial Inner Membrane]
5. Cytidine triphosphate + PA(18:1(11Z)/18:1(11Z)) => Pyrophosphate + CDP-DG(18:1(11Z)/18:1(11Z)); catalysed by Phosphatidate cytidylyltransferase (cdgs-1); EC 2.7.7.41
6. CDP-DG(18:1(11Z)/18:1(11Z)) + Glycerol 3-phosphate => Cytidine monophosphate + PGP(18:1(11Z)/18:1(11Z)); catalysed by CDP-diacylglycerol--glycerol-3-phosphate 3-phosphatidyltransferase (pgs-1); EC 2.7.8.5
7. Water + PGP(18:1(11Z)/18:1(11Z)) => Phosphate + PG(18:1(11Z)/18:1(11Z)); catalysed by Uncharacterized protein (F13D11.3)
8. CDP-DG(20:3(8Z,11Z,14Z)/20:4(8Z,11Z,14Z,17Z)) + PG(18:1(11Z)/18:1(11Z)) => CL(18:1(11Z)/18:1(11Z)/20:3(8Z,11Z,14Z)/20:4(8Z,11Z,14Z,17Z)) + Cytidine monophosphate; catalysed by Probable cardiolipin synthase (CMP-forming) (crls-1)

Linked pathways
Glycolysis via Dihydroxyacetone phosphate

Proteins
Probable glycerol-3-phosphate dehydrogenase 2 (gpdh-2, P34517); Probable cardiolipin synthase (CMP-forming) (crls-1, O01916); Uncharacterized protein (F13D11.3, Q19388); CDP-diacylglycerol--glycerol-3-phosphate 3-phosphatidyltransferase (pgs-1, Q9BL79); Phosphatidate cytidylyltransferase (cdgs-1, P53439); Putative 1-acyl-sn-glycerol-3-phosphate acyltransferase acl-1 (acl-1, Q93841); Probable glycerol-3-phosphate acyltransferase, mitochondrial (acl-6, Q22949)

Metabolites
CDP-DG(18:1(11Z)/18:1(11Z)); CDP-DG(20:3(8Z,11Z,14Z)/20:4(8Z,11Z,14Z,17Z)); CL(18:1(11Z)/18:1(11Z)/20:3(8Z,11Z,14Z)/20:4(8Z,11Z,14Z,17Z)); Coenzyme A; Cytidine monophosphate; Cytidine triphosphate; Dihydroxyacetone phosphate; Glycerol 3-phosphate; Hydrogen Ion; LPA(18:1(11Z)/0:0); NAD; NADH; PA(18:1(11Z)/18:1(11Z)); PG(18:1(11Z)/18:1(11Z)); PGP(18:1(11Z)/18:1(11Z)); Phosphate; Pyrophosphate; Water; cis-Vaccenoyl-CoA

References
PMID 22409430, PMID 28978773, PMID 26121959, PMID 7906398, PMID 9851916, PMID 24449268